One subsystem of model_exact_candidate (BT287/gem_fork), a genome-scale metabolic model of an organism or community that the file does not name: 4 reactions and 10 genes.

1. Glycogen phosphorylase, EC 2.4.1.1
   Branching glycogen + Phosphate -> D-Glucose 1-phosphate  (cytosol)
   Genes: ogc_3744 or ogc_3863 or ogc_3744 or ogc_3863

2. Glucose-1-phosphatase, EC 3.1.3.10
   D-Glucose 1-phosphate + H2O -> D-Glucose + Phosphate  (cytosol)
   Genes: ogc_1420

3. Fructose 6-phosphate aldolase, EC 4.1.2
   D-Fructose 6-phosphate <-> Dihydroxyacetone + Glyceraldehyde 3-phosphate  (cytosol)
   Genes: ogc_2073 or ogc_2073

4. Pyruvate dehydrogenase (dihydrolipoamide) reversible, EC 2.3.1.12, 2.3.1.168
   S-Acetyldihydrolipoamide + CoA <-> Acetyl-CoA + Dihydrolipoamide  (cytosol)
   Genes: ogc_1308 or ogc_1723 or ogc_2821 or ogc_2887 or ogc_7091 or ogc_7228 or ogc_1308 or ogc_1723 or ogc_2821

Genes: ogc_1420, ogc_3744, ogc_3863, ogc_2073, ogc_1308, ogc_1723, ogc_2821, ogc_2887, ogc_7091, ogc_7228

Subsystem: Glycolysis/Gluconeogenesis